One subsystem of nl1_transposed_filled_constrained (YahyaFarooqi/AntiGEM), a genome-scale metabolic model of Bacillus subtilis subsp. subtilis str. 168: 4 reactions and 4 genes.
The model file names no subsystems; reactions are grouped by the subsystem or pathway that their identifiers have in BiGG, VMH, KEGG or MetaCyc, so a group may be only a fragment of its pathway.

1. Phosphoglycerate dehydrogenase, EC 1.1.1.95
   3-Phospho-D-glycerate + NAD+ <-> 3-Phosphohydroxypyruvate + H+ + NADH  (cytosol)
   Genes: serA

2. Phosphoserine transaminase, EC 2.6.1.52
   3-Phosphohydroxypyruvate + L-Glutamate <-> 2-Oxoglutarate + O-Phospho-L-serine  (cytosol)
   Genes: serC

3. Phosphoserine phosphatase (L-serine), EC 3.1.3.3
   H2O + O-Phospho-L-serine -> Phosphate + L-Serine  (cytosol)
   Genes: rsbX

4. Glycine hydroxymethyltransferase, reversible, EC 2.1.2.1
   L-Serine + 5,6,7,8-Tetrahydrofolate <-> Glycine + H2O + 5,10-Methylenetetrahydrofolate  (cytosol)
   Genes: glyA

Genes: glyA, serC, rsbX, serA

Subsystem: Glycine and Serine Metabolism